One subsystem of S14_minglc_871_04-11-2021 (andreas-wagner-uzh/community-assembly-2022), a genome-scale metabolic model of an organism or community that the file does not name: 3 reactions.
The model file names no subsystems; reactions are grouped by the subsystem or pathway that their identifiers have in BiGG, VMH, KEGG or MetaCyc, so a group may be only a fragment of its pathway.

1. Acetyl-CoA:D-glucosamine-1-phosphate N-acetyltransferase
   Acetyl-CoA + gam1p → CoA + 2-acetamido-2-deoxy-1-O-phosphonato-alpha-D-glucopyranose  (cytosol)

2. N-Acetyl-D-glucosamine amidohydrolase
   H2O + N-Acetyl-D-glucosamine ⇌ Acetate + gam  (cytosol)

3. Acetyl-CoA:D-glucosamine N-acetyltransferase
   Acetyl-CoA + gam → CoA + N-Acetyl-D-glucosamine  (cytosol)

Subsystem: Amino sugar and nucleotide sugar metabolism